bin1 (pavan-kumar-s/community_modelling): L-lactaldehyde degradation (anaerobic)
Organism: an organism or community that the file does not name
4 reactions and 3 genes.

reaction | equation | compartment | EC | gene rule | PMID
1,2-Ethanediol:NAD+ oxidoreductase | NAD + 1,2-Ethanediol ⇌ H+ + NADH + Glycolaldehyde | cytosol | 1.1.1.77 | NODE_1_1559318_1561927 or NODE_35_47688_48821 or NODE_5_17416_16292 | -
Propane-1,2-diol:NAD+ oxidoreductase | NAD + 1,2-Propanediol ⇌ H+ + NADH + L-Lactaldehyde | cytosol | 1.1.1.77 | NODE_1_1559318_1561927 or NODE_35_47688_48821 or NODE_5_17416_16292 | -
(S)-Propane-1,2-diol:NAD+ oxidoreductase | NAD + (2S)-propane-1,2-diol ⇌ H+ + NADH + L-Lactaldehyde | cytosol | 1.1.1.77 | NODE_1_1559318_1561927 or NODE_35_47688_48821 or NODE_5_17416_16292 | -
(R)-Propane-1,2-diol:NAD+ oxidoreductase | NAD + (R)-1,2-Propanediol ⇌ H+ + NADH + D-Lactaldehyde | cytosol | 1.1.1.77 | NODE_1_1559318_1561927 or NODE_35_47688_48821 or NODE_5_17416_16292 | -